One subsystem of Physcomitrella_patens_SEED_model (dengxiao01/model_contorl), a genome-scale metabolic model of Physcomitrium patens: 12 reactions and 18 genes.
The model file names no subsystems; reactions are grouped by the subsystem or pathway that their identifiers have in BiGG, VMH, KEGG or MetaCyc, so a group may be only a fragment of its pathway.

1. (3R)-3-hydroxypalmitoyl-[acyl-carrier protein] hydro-lyase (hexadec-2-enoyl-[acyl-carrier protein]-forming), EC 4.2.1.61
   O-(S-3R-hydroxyhexadecanoylpantetheine-4'-phosphoryl)-L-serine residue <=> H2O + H+ + (2E)-Hexadecenoyl-[acp]  (stroma_0)
   Genes: Phpat.014G029900.1 or Phpat.024G034700.1 or Phpat.023G037600.1

2. trans hexadecenoyl acp reductase d0, EC 1.3.1.9
   NADH + H+ + (2E)-Hexadecenoyl-[acp] <=> NAD + Palmitoyl-ACP  (stroma_0)
   Genes: Phpat.009G045600.1 or Phpat.015G046200.1

3. fatty-acyl-ACP hydrolase, EC 3.1.2.14
   H2O + Palmitoyl-ACP <=> Palmitate + ACP  (stroma_0)
   Genes: Phpat.017G093600.1 or Phpat.025G024600.1 or Phpat.021G054000.1 or Phpat.006G017300.1 or Phpat.019G070200.1 or Phpat.018G051500.1 or Phpat.022G042000.1

4. 3-oxo-palmitoyl-[acyl-carrier protein] synthase, EC 2.3.1.41
   Malonyl-acyl-carrierprotein- + Myristoyl-ACP <=> CO2 + 3-oxohexadecanoyl-acp + ACP  (stroma_0)
   Genes: Phpat.004G076900.1 or Phpat.013G031600.1 or Phpat.012G024700.1

5. 3-oxo-palmitoyl-[acyl-carrier protein] reductase, EC 1.1.1.100
   NADP + O-(S-3R-hydroxyhexadecanoylpantetheine-4'-phosphoryl)-L-serine residue <=> NADPH + H+ + 3-oxohexadecanoyl-acp  (stroma_0)
   Genes: unknown gene

6. 3-oxo-stearoyl-[acyl-carrier protein] synthase, EC 2.3.1.41
   2 H+ + Malonyl-CoA + Palmitoyl-ACP <=> CoA + CO2 + 3-Oxostearoyl-[acp]  (stroma_0)
   Genes: (Phpat.004G076900.1 or Phpat.013G031600.1 or Phpat.012G024700.1) or (Phpat.012G072300.1 or Phpat.026G018200.1 or Phpat.004G031900.1)

7. beta hydroxydecanoyl thioester dehydrase d0, EC 4.2.1.60
   (R)-3-Hydroxydecanoyl-[acyl-carrier protein] <=> H2O + O-(S-2E-decenoylpantetheine-4'-phosphoryl)-L-serine residue  (stroma_0)
   Genes: Phpat.014G029900.1 or Phpat.024G034700.1 or Phpat.023G037600.1

8. trans-delta2-decenoyl-[acp]-reductase, EC 1.3.1.9
   NAD + Decanoyl-ACP <=> NADH + H+ + O-(S-2E-decenoylpantetheine-4'-phosphoryl)-L-serine residue  (stroma_0)
   Genes: Phpat.009G045600.1 or Phpat.015G046200.1

9. acetoacetyl-[acyl-carrier protein] reductase, EC 1.1.1.100
   NADPH + H+ + Acetoacetyl-ACP <=> NADP + Beta-3-hydroxybutyryl-ACPs  (stroma_0)
   Genes: unknown gene

10. 3-oxo-octanoyl-[acyl-carrier protein] reductase, EC 1.1.1.100
   NADP + 3-Hydroxy-octanoyl-ACPs <=> NADPH + H+ + 3-oxooctanoyl-acp  (stroma_0)
   Genes: unknown gene

11. crotonyl-[acp] reductase, EC 1.3.1.9
   NADH + H+ + Crotonyl-ACPs <=> NAD + Butyryl-ACP  (stroma_0)
   Genes: Phpat.009G045600.1 or Phpat.015G046200.1

12. trans tetradec 2 enoyl acp reductase d0, EC 1.3.1.9
   NAD + Myristoyl-ACP <=> NADH + 2 H+ + (2E)-Tetradecenoyl-[acp]  (stroma_0)
   Genes: Phpat.009G045600.1 or Phpat.015G046200.1

Subsystem: superpathway of fatty acid biosynthesis II (plant)